Lysine biosynthesis in Methylobacterium extorquens (strain DSM 5838 / DM4)
Subsystem of Path2Models BMID000000140654, a genome-scale metabolic model of Methylobacterium extorquens (strain DSM 5838 / DM4). It holds 16 reactions and 27 genes.
The model assigns no subsystems; reactions are grouped by the KEGG pathway of their KEGG reaction, so a group may be only a fragment of its pathway. Arrows are two-way because the pipeline did not curate directions.

- ATP + L-aspartate(1-) ⇌ 4-phosphonato-L-aspartic acid(2-) + ADP in the intracellular. ATP:L-aspartate 4-phosphotransferase (EC 2.7.2.4), encoded by METD_RS04855 [METDI1104] or MetaCyc_GJA1_1065_MONOMER.
- H(+) + 4-phosphonato-L-aspartic acid(2-) + NADPH ⇌ L-aspartate 4-semialdehyde + NADP(+) + phosphate in the intracellular. L-Aspartate-4-semialdehyde:NADP+ oxidoreductase (phosphorylating) (EC 1.2.1.11), encoded by METD_RS15555 [METDI3465] or MetaCyc_GJA1_3392_MONOMER.
- H(+) + NADH(2-) + L-aspartate 4-semialdehyde ⇌ L-homoserine zwitterion + NAD(+) in the intracellular. L-Homoserine:NAD+ oxidoreductase (EC 1.1.1.3), encoded by METD_RS12055 [METDI2730].
- H(+) + L-aspartate 4-semialdehyde + NADPH ⇌ L-homoserine zwitterion + NADP(+) in the intracellular. L-homoserine:NADP+ oxidoreductase (EC 1.1.1.3), encoded by METD_RS12055 [METDI2730] or MetaCyc_GJA1_2665_MONOMER.
- H(+) + NADPH + (S)-2,3-dihydrodipicolinate ⇌ (S)-2,3,4,5-tetrahydrodipicolinate(2-) + NADP(+) in the intracellular. 2,3,4,5-Tetrahydrodipicolinate:NADP+ oxidoreductase (EC 1.3.1.26), encoded by dapB [METDI3235].
- H(+) + NADH(2-) + (S)-2,3-dihydrodipicolinate ⇌ (S)-2,3,4,5-tetrahydrodipicolinate(2-) + NAD(+) in the intracellular. 2,3,4,5-Tetrahydrodipicolinate:NAD+ oxidoreductase (EC 1.3.1.26), encoded by dapB [METDI3235].
- H2O + (S)-2,3,4,5-tetrahydrodipicolinate(2-) + succinyl-CoA(5-) ⇌ CoA + L-2-succinylamino-6-oxoheptanedioate(3-) in the intracellular. Succinyl-CoA:2,3,4,5-tetrahydropyridine-2,6-dicarboxylate N-succinyltransferase (EC 2.3.1.117), encoded by dapD [METDI2239].
- L-2-succinylamino-6-oxoheptanedioate(3-) + L-glutamate ⇌ N-(3-carboxylatopropionyl)-LL-2,6-diaminopimelate(2-) + 2-oxoglutarate in the intracellular. N-Succinyl-L-2,6-diaminoheptanedioate:2-oxoglutarate amino-transferase (EC 2.6.1.17), encoded by METD_RS23100 [METDI5069] or MetaCyc_GJA1_4983_MONOMER.
- succinate(2-) + (2S,6S)-2,6-diaminopimelic acid dizwitterion ⇌ N-(3-carboxylatopropionyl)-LL-2,6-diaminopimelate(2-) + H2O in the intracellular. N-Succinyl-LL-2,6-diaminoheptanedioate amidohydrolase (EC 3.5.1.18), encoded by dapE [METDI2301] or MetaCyc_GJA1_2248_MONOMER.
- H(+) + H2O + (S)-2,3,4,5-tetrahydrodipicolinate(2-) ⇌ (S)-2-amino-6-oxopimelate in the intracellular. R04336 (EC 3.5.99.-), no gene assigned.
- pyruvate + L-aspartate 4-semialdehyde ⇌ H(+) + H2O + (4S)-4-hydroxy-2,3,4,5-tetrahydro-(2S)-dipicolinate in the intracellular. L-aspartate-4-semialdehyde hydro-lyase [adding pyruvate and cyclizing; (2S,4S)-4-hydroxy-2,3,4,5-tetrahydrodipicolinate-forming] (EC 4.3.3.-, 4.3.3.7), encoded by METD_RS03085 [METDI0677] or dapA [METDI3978] or MetaCyc_GJA1_656_MONOMER or MetaCyc_GJA1_3900_MONOMER.
- H(+) + UDP-N-acetylmuramoyl-L-alanyl-D-glutamyl-6-carboxy-L-lysyl-D-alanyl-D-alanine + ADP + phosphate ⇌ UDP-N-acetylmuramoyl-L-alanyl-D-gamma-glutamyl-meso-2,6-diaminoheptanedioate(4-) + ATP + D-alanyl-D-alanine in the intracellular. UDP-N-acetylmuramoyl-L-alanyl-D-glutamyl-meso-2,6-diaminoheptanedioate:D-alanyl-D-alanine ligase(ADP-forming) (EC 6.3.2.10, 6.3.2.15), encoded by METD_RS26050 [METDI5687] or MetaCyc_GJA1_5595_MONOMER.
- H(+) + UDP-N-acetylmuramoyl-L-alanyl-D-gamma-glutamyl-meso-2,6-diaminoheptanedioate(4-) + ADP + phosphate ⇌ ATP + meso-2,6-diaminopimelic acid dizwitterion + UDP-N-acetylmuramoyl-L-alanyl-D-glutamate(4-) in the intracellular. UDP-N-acetylmuramoyl-L-alanyl-D-glutamate:(L)-meso-2,6-diaminoheptanedioate gamma-ligase (ADP-forming) (EC 6.3.2.13), encoded by METD_RS26055 [METDI5688] or MetaCyc_GJA1_5596_MONOMER.
- (2S,6S)-2,6-diaminopimelic acid dizwitterion ⇌ meso-2,6-diaminopimelic acid dizwitterion in the intracellular. LL-2,6-Diaminoheptanedioate 2-epimerase (EC 5.1.1.7), encoded by dapF [METDI3479] or MetaCyc_GJA1_3406_MONOMER.
- H(+) + meso-2,6-diaminopimelic acid dizwitterion ⇌ CO(2) + L-lysinium(1+) in the intracellular. meso-2,6-diaminoheptanedioate carboxy-lyase (L-lysine-forming) (EC 4.1.1.20), encoded by lysA [METDI2469] or METD_RS19210 [METDI4229] or MetaCyc_GJA1_2413_MONOMER or MetaCyc_GJA1_4147_MONOMER.
- H2O + but-1-ene-1,2,4-tricarboxylate ⇌ (2R)-homocitrate in the intracellular. 2-Hydroxybutane-1,2,4-tricarboxylate hydro-lyase (EC 4.2.1.114, 4.2.1.36, 4.2.1.79), encoded by acnA [METDI3393].